A KEGG organism pathway
Organism: Aromatoleum bremense (Prokaryotes > Bacteria > Betaproteobacteria > Aromatoleum)
Derived from the reference map by orthology, which does not show that the pathway is active here.

Reaction sequence 1
(1) Acetyl-[acyl-carrier protein] + Malonyl-[acyl-carrier protein] => Acetoacetyl-[acp]. Acetyl-[acyl-carrier protein] + Malonyl-[acyl-carrier protein] <=> Acetoacetyl-[acp] + CO2 + Acyl-carrier protein (R04355, EC 2.3.1.179, 2.3.1.41). Catalysed by 3-oxoacyl-[acyl-carrier-protein] synthase I: pbN1_33920; 3-oxoacyl-[acyl-carrier-protein] synthase II: fabF (pbN1_03160).
(2) Acetoacetyl-[acp] => (3R)-3-Hydroxybutanoyl-[acyl-carrier protein]. (3R)-3-Hydroxybutanoyl-[acyl-carrier protein] + NADP+ <=> Acetoacetyl-[acp] + NADPH + H+ (R04533, EC 1.1.1.100). Catalysed by 3-oxoacyl-[acyl-carrier protein] reductase: pbN1_02880, fabG2 (pbN1_03180), fabG3 (pbN1_04240), pbN1_33890.
(3) (3R)-3-Hydroxybutanoyl-[acyl-carrier protein] => But-2-enoyl-[acyl-carrier protein]. (3R)-3-Hydroxybutanoyl-[acyl-carrier protein] <=> But-2-enoyl-[acyl-carrier protein] + H2O (R04428, EC 4.2.1.59). Catalysed by 3-hydroxyacyl-[acyl-carrier-protein] dehydratase: pbN1_33980, fabZ (pbN1_36020).
(4) But-2-enoyl-[acyl-carrier protein] => Butyryl-[acp]. Butyryl-[acp] + NAD+ <=> But-2-enoyl-[acyl-carrier protein] + NADH + H+ (R04429, EC 1.3.1.9). Catalysed by enoyl-[acyl-carrier protein] reductase I: fabI (pbN1_40890). Alternatively: Butyryl-[acp] + NADP+ <=> But-2-enoyl-[acyl-carrier protein] + NADPH + H+ (R04430, EC 1.3.1.10). Catalysed by enoyl-[acyl-carrier protein] reductase I: fabI.
(5) Butyryl-[acp] + Malonyl-[acyl-carrier protein] => 3-Oxohexanoyl-[acp]. Butyryl-[acp] + Malonyl-[acyl-carrier protein] <=> 3-Oxohexanoyl-[acp] + CO2 + Acyl-carrier protein (R04952, EC 2.3.1.179, 2.3.1.41). Catalysed by 3-oxoacyl-[acyl-carrier-protein] synthase I: pbN1_33920; 3-oxoacyl-[acyl-carrier-protein] synthase II: fabF.
(6) 3-Oxohexanoyl-[acp] => (3R)-3-Hydroxyhexanoyl-[acyl-carrier protein]. (3R)-3-Hydroxyhexanoyl-[acyl-carrier protein] + NADP+ <=> 3-Oxohexanoyl-[acp] + NADPH + H+ (R04953, EC 1.1.1.100). Catalysed by 3-oxoacyl-[acyl-carrier protein] reductase: pbN1_02880, fabG2, fabG3, pbN1_33890.
(7) (3R)-3-Hydroxyhexanoyl-[acyl-carrier protein] => trans-Hex-2-enoyl-[acp]. (3R)-3-Hydroxyhexanoyl-[acyl-carrier protein] <=> trans-Hex-2-enoyl-[acp] + H2O (R04954, EC 4.2.1.59). Catalysed by 3-hydroxyacyl-[acyl-carrier-protein] dehydratase: pbN1_33980, fabZ.
(8) trans-Hex-2-enoyl-[acp] => Hexanoyl-[acp]. Hexanoyl-[acp] + NAD+ <=> trans-Hex-2-enoyl-[acp] + NADH + H+ (R04955, EC 1.3.1.9). Catalysed by enoyl-[acyl-carrier protein] reductase I: fabI. Alternatively: Hexanoyl-[acp] + NADP+ <=> trans-Hex-2-enoyl-[acp] + NADPH + H+ (R04956, EC 1.3.1.10). Catalysed by enoyl-[acyl-carrier protein] reductase I: fabI.
(9) Hexanoyl-[acp] + Malonyl-[acyl-carrier protein] => 3-Oxooctanoyl-[acp]. Hexanoyl-[acp] + Malonyl-[acyl-carrier protein] <=> 3-Oxooctanoyl-[acp] + CO2 + Acyl-carrier protein (R04957, EC 2.3.1.179, 2.3.1.41). Catalysed by 3-oxoacyl-[acyl-carrier-protein] synthase I: pbN1_33920; 3-oxoacyl-[acyl-carrier-protein] synthase II: fabF.
(10) 3-Oxooctanoyl-[acp] => (3R)-3-Hydroxyoctanoyl-[acyl-carrier protein]. (3R)-3-Hydroxyoctanoyl-[acyl-carrier protein] + NADP+ <=> 3-Oxooctanoyl-[acp] + NADPH + H+ (R04536, EC 1.1.1.100). Catalysed by 3-oxoacyl-[acyl-carrier protein] reductase: pbN1_02880, fabG2, fabG3, pbN1_33890.
(11) (3R)-3-Hydroxyoctanoyl-[acyl-carrier protein] => trans-Oct-2-enoyl-[acp]. (3R)-3-Hydroxyoctanoyl-[acyl-carrier protein] <=> trans-Oct-2-enoyl-[acp] + H2O (R04537, EC 4.2.1.59). Catalysed by 3-hydroxyacyl-[acyl-carrier-protein] dehydratase: pbN1_33980, fabZ.
(12) trans-Oct-2-enoyl-[acp] => Octanoyl-[acp]. Octanoyl-[acp] + NAD+ <=> trans-Oct-2-enoyl-[acp] + NADH + H+ (R04958, EC 1.3.1.9). Catalysed by enoyl-[acyl-carrier protein] reductase I: fabI. Alternatively: Octanoyl-[acp] + NADP+ <=> trans-Oct-2-enoyl-[acp] + NADPH + H+ (R04959, EC 1.3.1.10). Catalysed by enoyl-[acyl-carrier protein] reductase I: fabI.
(13) Octanoyl-[acp] + Malonyl-[acyl-carrier protein] => 3-Oxodecanoyl-[acp]. Octanoyl-[acp] + Malonyl-[acyl-carrier protein] <=> 3-Oxodecanoyl-[acp] + CO2 + Acyl-carrier protein (R04960, EC 2.3.1.179, 2.3.1.41). Catalysed by 3-oxoacyl-[acyl-carrier-protein] synthase I: pbN1_33920; 3-oxoacyl-[acyl-carrier-protein] synthase II: fabF.
(14) 3-Oxodecanoyl-[acp] => (3R)-3-Hydroxydecanoyl-[acyl-carrier protein]. (3R)-3-Hydroxydecanoyl-[acyl-carrier protein] + NADP+ <=> 3-Oxodecanoyl-[acp] + NADPH (R04534, EC 1.1.1.100). Catalysed by 3-oxoacyl-[acyl-carrier protein] reductase: pbN1_02880, fabG2, fabG3, pbN1_33890.
(15) (3R)-3-Hydroxydecanoyl-[acyl-carrier protein] => trans-Dec-2-enoyl-[acp]. (3R)-3-Hydroxydecanoyl-[acyl-carrier protein] <=> trans-Dec-2-enoyl-[acp] + H2O (R04535, EC 4.2.1.59). Catalysed by 3-hydroxyacyl-[acyl-carrier-protein] dehydratase: pbN1_33980, fabZ.
(16) trans-Dec-2-enoyl-[acp] => Decanoyl-[acp]. Decanoyl-[acp] + NAD+ <=> trans-Dec-2-enoyl-[acp] + NADH + H+ (R04961, EC 1.3.1.9). Catalysed by enoyl-[acyl-carrier protein] reductase I: fabI. Alternatively: Decanoyl-[acp] + NADP+ <=> trans-Dec-2-enoyl-[acp] + NADPH + H+ (R04962, EC 1.3.1.10). Catalysed by enoyl-[acyl-carrier protein] reductase I: fabI.
(17) Decanoyl-[acp] + Malonyl-[acyl-carrier protein] => 3-Oxododecanoyl-[acp]. Decanoyl-[acp] + Malonyl-[acyl-carrier protein] <=> 3-Oxododecanoyl-[acp] + CO2 + Acyl-carrier protein (R04963, EC 2.3.1.179, 2.3.1.41). Catalysed by 3-oxoacyl-[acyl-carrier-protein] synthase I: pbN1_33920; 3-oxoacyl-[acyl-carrier-protein] synthase II: fabF.
(18) 3-Oxododecanoyl-[acp] => (3R)-3-Hydroxydodecanoyl-[acyl-carrier protein]. (3R)-3-Hydroxydodecanoyl-[acyl-carrier protein] + NADP+ <=> 3-Oxododecanoyl-[acp] + NADPH + H+ (R04964, EC 1.1.1.100). Catalysed by 3-oxoacyl-[acyl-carrier protein] reductase: pbN1_02880, fabG2, fabG3, pbN1_33890.
(19) (3R)-3-Hydroxydodecanoyl-[acyl-carrier protein] => trans-Dodec-2-enoyl-[acp]. (3R)-3-Hydroxydodecanoyl-[acyl-carrier protein] <=> trans-Dodec-2-enoyl-[acp] + H2O (R04965, EC 4.2.1.59). Catalysed by 3-hydroxyacyl-[acyl-carrier-protein] dehydratase: pbN1_33980, fabZ.
(20) trans-Dodec-2-enoyl-[acp] => Dodecanoyl-[acyl-carrier protein]. Dodecanoyl-[acyl-carrier protein] + NAD+ <=> trans-Dodec-2-enoyl-[acp] + NADH + H+ (R04724, EC 1.3.1.9). Catalysed by enoyl-[acyl-carrier protein] reductase I: fabI. Alternatively: Dodecanoyl-[acyl-carrier protein] + NADP+ <=> trans-Dodec-2-enoyl-[acp] + NADPH + H+ (R04725, EC 1.3.1.10). Catalysed by enoyl-[acyl-carrier protein] reductase I: fabI.
(21) Dodecanoyl-[acyl-carrier protein] + Malonyl-[acyl-carrier protein] => 3-Oxotetradecanoyl-[acp]. Dodecanoyl-[acyl-carrier protein] + Malonyl-[acyl-carrier protein] <=> 3-Oxotetradecanoyl-[acp] + CO2 + Acyl-carrier protein (R04726, EC 2.3.1.179, 2.3.1.41). Catalysed by 3-oxoacyl-[acyl-carrier-protein] synthase I: pbN1_33920; 3-oxoacyl-[acyl-carrier-protein] synthase II: fabF.
(22) 3-Oxotetradecanoyl-[acp] => (3R)-3-Hydroxytetradecanoyl-[acyl-carrier protein]. (3R)-3-Hydroxytetradecanoyl-[acyl-carrier protein] + NADP+ <=> 3-Oxotetradecanoyl-[acp] + NADPH + H+ (R04566, EC 1.1.1.100). Catalysed by 3-oxoacyl-[acyl-carrier protein] reductase: pbN1_02880, fabG2, fabG3, pbN1_33890.
(23) (3R)-3-Hydroxytetradecanoyl-[acyl-carrier protein] => trans-Tetradec-2-enoyl-[acp]. (3R)-3-Hydroxytetradecanoyl-[acyl-carrier protein] <=> trans-Tetradec-2-enoyl-[acp] + H2O (R04568, EC 4.2.1.59). Catalysed by 3-hydroxyacyl-[acyl-carrier-protein] dehydratase: pbN1_33980, fabZ.
(24) trans-Tetradec-2-enoyl-[acp] => Tetradecanoyl-[acp]. Tetradecanoyl-[acp] + NAD+ <=> trans-Tetradec-2-enoyl-[acp] + NADH + H+ (R04966, EC 1.3.1.9). Catalysed by enoyl-[acyl-carrier protein] reductase I: fabI. Alternatively: Tetradecanoyl-[acp] + NADP+ <=> trans-Tetradec-2-enoyl-[acp] + NADPH + H+ (R04967, EC 1.3.1.10). Catalysed by enoyl-[acyl-carrier protein] reductase I: fabI.
(25) Tetradecanoyl-[acp] + Malonyl-[acyl-carrier protein] => 3-Oxohexadecanoyl-[acp]. Tetradecanoyl-[acp] + Malonyl-[acyl-carrier protein] <=> 3-Oxohexadecanoyl-[acp] + CO2 + Acyl-carrier protein (R04968, EC 2.3.1.179, 2.3.1.41). Catalysed by 3-oxoacyl-[acyl-carrier-protein] synthase I: pbN1_33920; 3-oxoacyl-[acyl-carrier-protein] synthase II: fabF.
(26) 3-Oxohexadecanoyl-[acp] => (3R)-3-Hydroxypalmitoyl-[acyl-carrier protein]. (3R)-3-Hydroxypalmitoyl-[acyl-carrier protein] + NADP+ <=> 3-Oxohexadecanoyl-[acp] + NADPH + H+ (R04543, EC 1.1.1.100). Catalysed by 3-oxoacyl-[acyl-carrier protein] reductase: pbN1_02880, fabG2, fabG3, pbN1_33890.
(27) (3R)-3-Hydroxypalmitoyl-[acyl-carrier protein] => trans-Hexadec-2-enoyl-[acp]. (3R)-3-Hydroxypalmitoyl-[acyl-carrier protein] <=> trans-Hexadec-2-enoyl-[acp] + H2O (R04544, EC 4.2.1.59). Catalysed by 3-hydroxyacyl-[acyl-carrier-protein] dehydratase: pbN1_33980, fabZ.
(28) trans-Hexadec-2-enoyl-[acp] => Hexadecanoyl-[acp]. Hexadecanoyl-[acp] + NAD+ <=> trans-Hexadec-2-enoyl-[acp] + NADH + H+ (R04969, EC 1.3.1.9). Catalysed by enoyl-[acyl-carrier protein] reductase I: fabI. Alternatively: Hexadecanoyl-[acp] + NADP+ <=> trans-Hexadec-2-enoyl-[acp] + NADPH + H+ (R04970, EC 1.3.1.10). Catalysed by enoyl-[acyl-carrier protein] reductase I: fabI.

Reaction sequence 2
(1) Palmitoyl-CoA => trans-Hexadec-2-enoyl-CoA. Palmitoyl-CoA + FAD <=> trans-Hexadec-2-enoyl-CoA + FADH2 (R01279, EC 1.3.8.7, 1.3.99.-). Catalysed by acyl-CoA dehydrogenase: pbN1_02520; acyl-CoA dehydrogenase: fadE (pbN1_15050).
(2) trans-Hexadec-2-enoyl-CoA <=> (S)-3-Hydroxyhexadecanoyl-CoA. (S)-3-Hydroxyhexadecanoyl-CoA <=> trans-Hexadec-2-enoyl-CoA + H2O (R04738, EC 4.2.1.17). Catalysed by enoyl-CoA hydratase: pbN1_11350, paaF (pbN1_24920); 3-hydroxyacyl-CoA dehydrogenase / enoyl-CoA hydratase / 3-hydroxybutyryl-CoA epimerase: fadB2 (pbN1_15030).
(3) (S)-3-Hydroxyhexadecanoyl-CoA <=> 3-Oxopalmitoyl-CoA. (S)-3-Hydroxyhexadecanoyl-CoA + NAD+ <=> 3-Oxopalmitoyl-CoA + NADH + H+ (R04737, EC 1.1.1.35). Catalysed by 3-hydroxyacyl-CoA dehydrogenase / enoyl-CoA hydratase / 3-hydroxybutyryl-CoA epimerase: fadB2; 3-hydroxyacyl-CoA dehydrogenase: pbN1_01650, pbN1_02420, fadB1 (pbN1_15000).
(4) 3-Oxopalmitoyl-CoA <=> Tetradecanoyl-CoA + Acetyl-CoA. Tetradecanoyl-CoA + Acetyl-CoA <=> CoA + 3-Oxopalmitoyl-CoA (R03991, EC 2.3.1.16). Catalysed by acetyl-CoA acyltransferase: thlA1 (pbN1_02400), pbN1_13060, fadA1 (pbN1_14990).
(5) Tetradecanoyl-CoA => trans-Tetradec-2-enoyl-CoA. Tetradecanoyl-CoA + FAD <=> trans-Tetradec-2-enoyl-CoA + FADH2 (R03990, EC 1.3.8.7, 1.3.99.-). Catalysed by acyl-CoA dehydrogenase: pbN1_02520; acyl-CoA dehydrogenase: fadE.
(6) trans-Tetradec-2-enoyl-CoA <=> (S)-3-Hydroxytetradecanoyl-CoA. (S)-3-Hydroxytetradecanoyl-CoA <=> trans-Tetradec-2-enoyl-CoA + H2O (R04740, EC 4.2.1.17). Catalysed by enoyl-CoA hydratase: pbN1_11350, paaF; 3-hydroxyacyl-CoA dehydrogenase / enoyl-CoA hydratase / 3-hydroxybutyryl-CoA epimerase: fadB2.
(7) (S)-3-Hydroxytetradecanoyl-CoA <=> 3-Oxotetradecanoyl-CoA. (S)-3-Hydroxytetradecanoyl-CoA + NAD+ <=> 3-Oxotetradecanoyl-CoA + NADH (R04739, EC 1.1.1.35). Catalysed by 3-hydroxyacyl-CoA dehydrogenase / enoyl-CoA hydratase / 3-hydroxybutyryl-CoA epimerase: fadB2; 3-hydroxyacyl-CoA dehydrogenase: pbN1_01650, pbN1_02420, fadB1.
(8) 3-Oxotetradecanoyl-CoA <=> Lauroyl-CoA + Acetyl-CoA. Lauroyl-CoA + Acetyl-CoA <=> CoA + 3-Oxotetradecanoyl-CoA (R03858, EC 2.3.1.16). Catalysed by acetyl-CoA acyltransferase: thlA1, pbN1_13060, fadA1.
(9) Lauroyl-CoA => 2-trans-Dodecenoyl-CoA. Lauroyl-CoA + FAD <=> 2-trans-Dodecenoyl-CoA + FADH2 (R03857, EC 1.3.8.7, 1.3.99.-). Catalysed by acyl-CoA dehydrogenase: pbN1_02520; acyl-CoA dehydrogenase: fadE.
(10) 2-trans-Dodecenoyl-CoA <=> (S)-3-Hydroxydodecanoyl-CoA. (S)-3-Hydroxydodecanoyl-CoA <=> 2-trans-Dodecenoyl-CoA + H2O (R04170, EC 4.2.1.17). Catalysed by enoyl-CoA hydratase: pbN1_11350, paaF; 3-hydroxyacyl-CoA dehydrogenase / enoyl-CoA hydratase / 3-hydroxybutyryl-CoA epimerase: fadB2.
(11) (S)-3-Hydroxydodecanoyl-CoA <=> 3-Oxododecanoyl-CoA. (S)-3-Hydroxydodecanoyl-CoA + NAD+ <=> 3-Oxododecanoyl-CoA + NADH + H+ (R04741, EC 1.1.1.35). Catalysed by 3-hydroxyacyl-CoA dehydrogenase / enoyl-CoA hydratase / 3-hydroxybutyryl-CoA epimerase: fadB2; 3-hydroxyacyl-CoA dehydrogenase: pbN1_01650, pbN1_02420, fadB1.
(12) 3-Oxododecanoyl-CoA <=> Decanoyl-CoA + Acetyl-CoA. Decanoyl-CoA + Acetyl-CoA <=> CoA + 3-Oxododecanoyl-CoA (R04742, EC 2.3.1.16). Catalysed by acetyl-CoA acyltransferase: thlA1, pbN1_13060, fadA1.
(13) Decanoyl-CoA => trans-Dec-2-enoyl-CoA. Decanoyl-CoA + FAD <=> trans-Dec-2-enoyl-CoA + FADH2 (R04754, EC 1.3.8.7, 1.3.99.-). Catalysed by acyl-CoA dehydrogenase: pbN1_02520; acyl-CoA dehydrogenase: fadE.
(14) trans-Dec-2-enoyl-CoA <=> (S)-Hydroxydecanoyl-CoA. (S)-Hydroxydecanoyl-CoA <=> trans-Dec-2-enoyl-CoA + H2O (R04744, EC 4.2.1.17). Catalysed by enoyl-CoA hydratase: pbN1_11350, paaF; 3-hydroxyacyl-CoA dehydrogenase / enoyl-CoA hydratase / 3-hydroxybutyryl-CoA epimerase: fadB2.
(15) (S)-Hydroxydecanoyl-CoA <=> 3-Oxodecanoyl-CoA. (S)-Hydroxydecanoyl-CoA + NAD+ <=> 3-Oxodecanoyl-CoA + NADH + H+ (R04743, EC 1.1.1.35). Catalysed by 3-hydroxyacyl-CoA dehydrogenase: pbN1_01650, pbN1_02420, fadB1.
(16) 3-Oxodecanoyl-CoA <=> Octanoyl-CoA + Acetyl-CoA. Octanoyl-CoA + Acetyl-CoA <=> CoA + 3-Oxodecanoyl-CoA (R03778, EC 2.3.1.16). Catalysed by acetyl-CoA acyltransferase: thlA1, pbN1_13060, fadA1.
(17) Octanoyl-CoA => trans-Oct-2-enoyl-CoA. Octanoyl-CoA + FAD <=> trans-Oct-2-enoyl-CoA + FADH2 (R03777, EC 1.3.8.7, 1.3.99.-). Catalysed by acyl-CoA dehydrogenase: pbN1_02520; acyl-CoA dehydrogenase: fadE.
(18) trans-Oct-2-enoyl-CoA <=> (S)-3-Hydroxyoctanoyl-CoA. (S)-3-Hydroxyoctanoyl-CoA <=> trans-Oct-2-enoyl-CoA + H2O (R04746, EC 4.2.1.17). Catalysed by enoyl-CoA hydratase: pbN1_11350, paaF; 3-hydroxyacyl-CoA dehydrogenase / enoyl-CoA hydratase / 3-hydroxybutyryl-CoA epimerase: fadB2.
(19) (S)-3-Hydroxyoctanoyl-CoA <=> 3-Oxooctanoyl-CoA. (S)-3-Hydroxyoctanoyl-CoA + NAD+ <=> 3-Oxooctanoyl-CoA + NADH + H+ (R04745, EC 1.1.1.35). Catalysed by 3-hydroxyacyl-CoA dehydrogenase / enoyl-CoA hydratase / 3-hydroxybutyryl-CoA epimerase: fadB2; 3-hydroxyacyl-CoA dehydrogenase: pbN1_01650, pbN1_02420, fadB1.
(20) 3-Oxooctanoyl-CoA <=> Hexanoyl-CoA + Acetyl-CoA. Hexanoyl-CoA + Acetyl-CoA <=> CoA + 3-Oxooctanoyl-CoA (R04747, EC 2.3.1.16). Catalysed by acetyl-CoA acyltransferase: thlA1, pbN1_13060, fadA1.
(21) Hexanoyl-CoA => trans-Hex-2-enoyl-CoA. Hexanoyl-CoA + FAD <=> trans-Hex-2-enoyl-CoA + FADH2 (R04751, EC 1.3.8.1, 1.3.8.7, 1.3.99.-). Catalysed by butyryl-CoA dehydrogenase: acdA1 (pbN1_22180); acyl-CoA dehydrogenase: pbN1_02520; acyl-CoA dehydrogenase: fadE.
(22) trans-Hex-2-enoyl-CoA <=> (S)-Hydroxyhexanoyl-CoA. (S)-Hydroxyhexanoyl-CoA <=> trans-Hex-2-enoyl-CoA + H2O (R04749, EC 4.2.1.17). Catalysed by enoyl-CoA hydratase: pbN1_11350, paaF; 3-hydroxyacyl-CoA dehydrogenase / enoyl-CoA hydratase / 3-hydroxybutyryl-CoA epimerase: fadB2.
(23) (S)-Hydroxyhexanoyl-CoA <=> 3-Oxohexanoyl-CoA. (S)-Hydroxyhexanoyl-CoA + NAD+ <=> 3-Oxohexanoyl-CoA + NADH + H+ (R04748, EC 1.1.1.35). Catalysed by 3-hydroxyacyl-CoA dehydrogenase / enoyl-CoA hydratase / 3-hydroxybutyryl-CoA epimerase: fadB2; 3-hydroxyacyl-CoA dehydrogenase: pbN1_01650, pbN1_02420, fadB1.
(24) 3-Oxohexanoyl-CoA <=> Butanoyl-CoA + Acetyl-CoA. Acetyl-CoA + Butanoyl-CoA <=> CoA + 3-Oxohexanoyl-CoA (R01177, EC 2.3.1.16, 2.3.1.9). Catalysed by acetyl-CoA C-acetyltransferase: thlA1, pbN1_04080, thlA5 (pbN1_04640), fadA2 (pbN1_15040), pbN1_22170, thlA6 (pbN1_32790), pbN1_41990; acetyl-CoA acyltransferase: thlA1, pbN1_13060, fadA1.
(25) Butanoyl-CoA <=> Crotonoyl-CoA. Butanoyl-CoA + FAD <=> FADH2 + Crotonoyl-CoA (R01175, EC 1.3.8.1, 1.3.8.7, 1.3.99.-). Catalysed by butyryl-CoA dehydrogenase: acdA1; acyl-CoA dehydrogenase: pbN1_02520; acyl-CoA dehydrogenase: fadE.
(26) Crotonoyl-CoA <=> (S)-3-Hydroxybutanoyl-CoA. (S)-3-Hydroxybutanoyl-CoA <=> Crotonoyl-CoA + H2O (R03026, EC 4.2.1.17). Catalysed by enoyl-CoA hydratase: pbN1_11350, paaF; 3-hydroxyacyl-CoA dehydrogenase / enoyl-CoA hydratase / 3-hydroxybutyryl-CoA epimerase: fadB2.
(27) (S)-3-Hydroxybutanoyl-CoA <=> Acetoacetyl-CoA. (S)-3-Hydroxybutanoyl-CoA + NAD+ <=> Acetoacetyl-CoA + NADH + H+ (R01975, EC 1.1.1.35). Catalysed by 3-hydroxyacyl-CoA dehydrogenase / enoyl-CoA hydratase / 3-hydroxybutyryl-CoA epimerase: fadB2; 3-hydroxyacyl-CoA dehydrogenase: pbN1_01650, pbN1_02420, fadB1.
(28) Acetoacetyl-CoA <=> Acetyl-CoA. 2 Acetyl-CoA <=> CoA + Acetoacetyl-CoA (R00238, EC 2.3.1.16, 2.3.1.9). Catalysed by acetyl-CoA C-acetyltransferase: thlA1, pbN1_04080, thlA5, fadA2, pbN1_22170, thlA6, pbN1_41990; acetyl-CoA acyltransferase: thlA1, pbN1_13060, fadA1.

Reaction sequence 3 (genes listed for only part of it)
(1) Acetyl-CoA => Malonyl-CoA. ATP + Acetyl-CoA + HCO3- <=> ADP + Orthophosphate + Malonyl-CoA (R00742, EC 6.4.1.2). Catalysed by acetyl-CoA carboxylase, biotin carboxylase subunit: accC (pbN1_26780); acetyl-CoA carboxylase carboxyl transferase subunit alpha: accA (pbN1_27280); acetyl-CoA carboxylase carboxyl transferase subunit beta: accD (pbN1_07120); acetyl-CoA carboxylase biotin carboxyl carrier protein: accB (pbN1_26800).
(2) Malonyl-CoA => Malonyl-[acyl-carrier protein]. Malonyl-CoA + Acyl-carrier protein <=> CoA + Malonyl-[acyl-carrier protein] (R01626, EC 2.3.1.39). Catalysed by [acyl-carrier-protein] S-malonyltransferase: fabD (pbN1_03190).
(3) From the substrate of step 1: Acetyl-CoA => Acetyl-[acyl-carrier protein]. Reaction R01624. No gene is listed for this step.
(4) Acetyl-[acyl-carrier protein] + Malonyl-[acyl-carrier protein] => Acetoacetyl-[acp]. Reaction R04355 (pbN1_33920, fabF), as in step 1 of reaction sequence 1.
Alternative to steps 3-4: Acetyl-CoA + Malonyl-[acyl-carrier protein] => Acetoacetyl-[acp]. Acetyl-CoA + Malonyl-[acyl-carrier protein] <=> Acetoacetyl-[acp] + CoA + CO2 (R10707, EC 2.3.1.180). Catalysed by 3-oxoacyl-[acyl-carrier-protein] synthase III: fabH (pbN1_03200).

Further reactions
Hexadecanoic acid => Palmitoyl-CoA. ATP + Hexadecanoic acid + CoA <=> AMP + Palmitoyl-CoA + Diphosphate (R01280, EC 6.2.1.3). Catalysed by long-chain-fatty-acid---CoA ligase: fadD (pbN1_07280), pbN1_23060, pbN1_40670.
Hexadecanoyl-[acp] => 3-Oxostearoyl-[acp]. Hexadecanoyl-[acp] + Malonyl-[acyl-carrier protein] <=> 3-Oxostearoyl-[acp] + Acyl-carrier protein + CO2 (R07762, EC 2.3.1.179, 2.3.1.41). Catalysed by 3-oxoacyl-[acyl-carrier-protein] synthase I: pbN1_33920; 3-oxoacyl-[acyl-carrier-protein] synthase II: fabF.
3-Oxostearoyl-[acp] => (3R)-3-Hydroxyoctadecanoyl-[acyl-carrier protein]. 3-Oxostearoyl-[acp] + NADPH + H+ <=> (3R)-3-Hydroxyoctadecanoyl-[acyl-carrier protein] + NADP+ (R07763, EC 1.1.1.100). Catalysed by 3-oxoacyl-[acyl-carrier protein] reductase: pbN1_02880, fabG2, fabG3, pbN1_33890.
(3R)-3-Hydroxyoctadecanoyl-[acyl-carrier protein] => (2E)-Octadecenoyl-[acp]. (3R)-3-Hydroxyoctadecanoyl-[acyl-carrier protein] <=> (2E)-Octadecenoyl-[acp] + H2O (R07764, EC 2.3.1.-, 4.2.1.-). Catalysed by 3-hydroxyacyl-[acyl-carrier-protein] dehydratase: pbN1_33980, fabZ.
(2E)-Octadecenoyl-[acp] => Octadecanoyl-[acyl-carrier protein]. (2E)-Octadecenoyl-[acp] + NADH + H+ <=> Octadecanoyl-[acyl-carrier protein] + NAD+ (R07765, EC 1.3.1.9). Catalysed by enoyl-[acyl-carrier protein] reductase I: fabI.
Links Stearoyl-CoA and Oleoyl-CoA. Stearoyl-CoA + 2 Ferrocytochrome b5 + Oxygen + 2 H+ <=> Oleoyl-CoA + 2 Ferricytochrome b5 + 2 H2O (R02222, EC 1.14.19.1). Catalysed by stearoyl-CoA desaturase (Delta-9 desaturase): pbN1_30940.

This pathway is Fatty acid metabolism - Aromatoleum bremense.
KEGG pathway abre01212
Class: Pathway map

Modules complete in this genome
beta-Oxidation, acyl-CoA synthesis (M00086)
Fatty acid biosynthesis, initiation (M00082)
Fatty acid biosynthesis, elongation (M00083)
beta-Oxidation (M00087)
